A KEGG organism pathway
Organism: Chlamydia trachomatis L1/224 (Prokaryotes > Bacteria > Chlamydiota > Chlamydia)
Genes are placed on KEGG's reference pathway by orthology. The organism may not use every step.

Reactions
  5'-Methylthioadenosine => S-Methyl-5-thio-D-ribose 1-phosphate. 5'-Methylthioadenosine + Orthophosphate <=> Adenine + S-Methyl-5-thio-D-ribose 1-phosphate (R01402, EC 2.4.2.28). Catalysed by purine-nucleoside/S-methyl-5'-thioadenosine phosphorylase / adenosine deaminase: L1224_00058.
  L-Aspartate => 4-Phospho-L-aspartate. ATP + L-Aspartate <=> ADP + 4-Phospho-L-aspartate (R00480, EC 2.7.2.4). Catalysed by aspartate kinase: L1224_00376.
  4-Phospho-L-aspartate => L-Aspartate 4-semialdehyde. L-Aspartate 4-semialdehyde + Orthophosphate + NADP+ <=> 4-Phospho-L-aspartate + NADPH + H+ (R02291, EC 1.2.1.11). Catalysed by aspartate-semialdehyde dehydrogenase: L1224_00377.
  3-Sulfino-L-alanine => 3-Sulfinylpyruvate. 3-Sulfino-L-alanine + 2-Oxoglutarate <=> 3-Sulfinylpyruvate + L-Glutamate (R02619, EC 2.6.1.1). Catalysed by aspartate aminotransferase: L1224_00670.
  L-Cysteine <=> Mercaptopyruvate. L-Cysteine + 2-Oxoglutarate <=> Mercaptopyruvate + Glutamate (R00896, EC 2.6.1.1). Catalysed by aspartate aminotransferase: L1224_00670.
  L-Cysteate <=> 3-Sulfopyruvate. L-Cysteate + 2-Oxoglutarate <=> 3-Sulfopyruvate + L-Glutamate (R02433, EC 2.6.1.1). Catalysed by aspartate aminotransferase: L1224_00670.
  (2R)-3-Sulfolactate <=> 3-Sulfopyruvate. (2R)-3-Sulfolactate + NAD+ <=> 3-Sulfopyruvate + NADH + H+ (R07136, EC 1.1.1.37). Catalysed by malate dehydrogenase: L1224_00390.

Name of this pathway: Cysteine and methionine metabolism - Chlamydia trachomatis L1/224
KEGG pathway ctlx00270
Class: Metabolism > Amino acid metabolism
